Pathway: Nucleotide metabolism - Amborella trichopoda
KEGG pathway atr01232
Organism: Amborella trichopoda (Eukaryotes > Plants > Basal angiosperms > Amborella family)
Genes are placed on KEGG's reference pathway by orthology. The organism may not use every step.
Class: Pathway map

## Deoxyribonucleotide biosynthesis, ADP/GDP/CDP/UDP => dATP/dGTP/dCTP/dUTP (module M00053, complete in this genome)
(1) ADP => dADP. dADP + Thioredoxin disulfide + H2O <=> Thioredoxin + ADP (R02017, EC 1.17.4.1). Catalysed by ribonucleoside-diphosphate reductase subunit M1: 18436844; ribonucleoside-diphosphate reductase subunit M2: TSO2 (18438090), RNR2A (18440599).
(2) dADP <=> dATP. ATP + dADP <=> ADP + dATP (R01137, EC 2.7.4.6). Catalysed by nucleoside-diphosphate kinase: NDPK1 (18429227), 18441849.
(3) New starting compound: GDP => dGDP. dGDP + Thioredoxin disulfide + H2O <=> GDP + Thioredoxin (R02019, EC 1.17.4.1). Catalysed by ribonucleoside-diphosphate reductase subunit M1: 18436844; ribonucleoside-diphosphate reductase subunit M2: TSO2, RNR2A.
(4) dGDP <=> dGTP. ATP + dGDP <=> ADP + dGTP (R01857, EC 2.7.4.6). Catalysed by nucleoside-diphosphate kinase: NDPK1, 18441849.
(5) New starting compound: CDP => dCDP. dCDP + Thioredoxin disulfide + H2O <=> Thioredoxin + CDP (R02024, EC 1.17.4.1). Catalysed by ribonucleoside-diphosphate reductase subunit M1: 18436844; ribonucleoside-diphosphate reductase subunit M2: TSO2, RNR2A.
(6) dCDP <=> dCTP. ATP + dCDP <=> ADP + dCTP (R02326, EC 2.7.4.6). Catalysed by nucleoside-diphosphate kinase: NDPK1, 18441849.
(7) New starting compound: UDP <=> dUDP. dUDP + Thioredoxin disulfide + H2O <=> Thioredoxin + UDP (R02018, EC 1.17.4.1). Catalysed by ribonucleoside-diphosphate reductase subunit M1: 18436844; ribonucleoside-diphosphate reductase subunit M2: TSO2, RNR2A.
(8) dUDP <=> dUTP. ATP + dUDP <=> ADP + dUTP (R02331, EC 2.7.4.6). Catalysed by nucleoside-diphosphate kinase: NDPK1, 18441849.

## Pyrimidine deoxyribonucleotide biosynthesis, UDP => dTTP (module M00938, complete in this genome)
(1) UDP <=> dUDP. Reaction R02018 (18436844, TSO2, RNR2A), as in step 7 of module M00053.
(2) dUDP <=> dUTP. Reaction R02331 (NDPK1, 18441849), as in step 8 of module M00053.
(3) dUTP => dUMP. dUTP + H2O <=> dUMP + Diphosphate (R02100, EC 3.6.1.23). Catalysed by dUTP diphosphatase: DUT1 (18438382).
(4) dUMP => dTMP. dUMP + 5,10-Methylenetetrahydrofolate <=> Dihydrofolate + dTMP (R02101, EC 2.1.1.45). Catalysed by dihydrofolate reductase / thymidylate synthase: 18437260.
(5) dTMP => dTDP. ATP + dTMP <=> ADP + dTDP (R02094, EC 2.7.4.9). Catalysed by dTMP kinase: ZEU1 (18432026).
(6) dTDP <=> dTTP. ATP + dTDP <=> ADP + dTTP (R02093, EC 2.7.4.6). Catalysed by nucleoside-diphosphate kinase: NDPK1, 18441849.

## Guanine ribonucleotide biosynthesis, IMP => GDP,GTP (module M00050, complete in this genome)
(1) IMP => Xanthosine 5'-phosphate. IMP + NAD+ + H2O <=> Xanthosine 5'-phosphate + NADH + H+ (R01130, EC 1.1.1.205). Catalysed by IMP dehydrogenase: 18429043.
(2) Xanthosine 5'-phosphate => GMP. ATP + Xanthosine 5'-phosphate + Ammonia <=> AMP + Diphosphate + GMP (R01230, EC 6.3.5.2). Catalysed by GMP synthase (glutamine-hydrolysing): 18429727. Alternatively: ATP + Xanthosine 5'-phosphate + L-Glutamine + H2O <=> AMP + Diphosphate + GMP + L-Glutamate (R01231, EC 6.3.5.2). Catalysed by GMP synthase (glutamine-hydrolysing): 18429727.
(3) GMP <=> GDP. ATP + GMP <=> ADP + GDP (R00332, EC 2.7.4.8). Catalysed by guanylate kinase: 18427089, 18428971.
(4) GDP <=> GTP. ATP + GDP <=> ADP + GTP (R00330, EC 2.7.4.6). Catalysed by nucleoside-diphosphate kinase: NDPK1, 18441849.

## Pyrimidine ribonucleotide biosynthesis, UMP => UDP/UTP,CDP/CTP (module M00052, complete in this genome)
(1) UMP <=> UDP. ATP + UMP <=> ADP + UDP (R00158, EC 2.7.4.14, 2.7.4.22). Catalysed by uridylate kinase: 18444374; UMP-CMP kinase: 18428724.
(2) UDP <=> UTP. ATP + UDP <=> ADP + UTP (R00156, EC 2.7.4.6). Catalysed by nucleoside-diphosphate kinase: NDPK1, 18441849.
(3) UTP => CTP. ATP + UTP + Ammonia <=> ADP + Orthophosphate + CTP (R00571, EC 6.3.4.2). Catalysed by CTP synthase: 18445112, 18448968. Alternatively: ATP + UTP + L-Glutamine + H2O <=> ADP + Orthophosphate + CTP + L-Glutamate (R00573, EC 6.3.4.2). Catalysed by CTP synthase: 18445112, 18448968.
(4) CTP <=> CDP. ATP + CDP <=> ADP + CTP (R00570, EC 2.7.4.6). Catalysed by nucleoside-diphosphate kinase: NDPK1, 18441849.

## Adenine ribonucleotide biosynthesis, IMP => ADP,ATP (module M00049, complete in this genome)
(1) IMP => N6-(1,2-Dicarboxyethyl)-AMP. GTP + IMP + L-Aspartate <=> GDP + Orthophosphate + N6-(1,2-Dicarboxyethyl)-AMP (R01135, EC 6.3.4.4). Catalysed by adenylosuccinate synthase: ADSS (18439990).
(2) N6-(1,2-Dicarboxyethyl)-AMP => AMP. N6-(1,2-Dicarboxyethyl)-AMP <=> Fumarate + AMP (R01083, EC 4.3.2.2). Catalysed by adenylosuccinate lyase: 18421871.
(3) AMP <=> ADP. ATP + AMP <=> 2 ADP (R00127, EC 2.7.4.3). Catalysed by adenylate kinase: ADK1 (18435052), 18435122, 18437652, 18437763, 18438550, AMK2 (18448434); adenylate kinase: AAK6 (18421934).
(4) ADP <=> ATP. ATP + NDP <=> ADP + Nucleoside triphosphate (R00331, EC 2.7.4.6). Catalysed by nucleoside-diphosphate kinase: NDPK1, 18441849.

## Adenine ribonucleotide degradation, AMP => Urate (module M00958, partly present)
(1) AMP => IMP. AMP + H2O <=> IMP + Ammonia (R00181, EC 3.5.4.6). Catalysed by AMP deaminase: 18429443, FAC1 (18433475).
(2) IMP => Inosine. IMP + H2O <=> Inosine + Orthophosphate (R01126, EC 3.1.3.5). Catalysed by 5'/3'-nucleotidase: 18443609, 18448783.
(3) From the substrate of step 1: AMP => Adenosine. AMP + H2O <=> Adenosine + Orthophosphate (R00183, EC 3.1.3.5). Catalysed by 5'/3'-nucleotidase: 18443609, 18448783.
(4) Adenosine => Inosine. Reaction R01560. No gene is listed for this step.
(5) Inosine <=> Hypoxanthine. Reaction R01863. No gene is listed for this step.
(6) Hypoxanthine => Xanthine. Hypoxanthine + NAD+ + H2O <=> Xanthine + NADH + H+ (R01768, EC 1.17.1.4). Catalysed by xanthine dehydrogenase/oxidase: 18432832, 18439972. Alternatively: Hypoxanthine + Oxygen + H2O <=> Xanthine + Hydrogen peroxide (R01769, EC 1.17.3.2). Catalysed by xanthine dehydrogenase/oxidase: 18432832, 18439972.
(7) Xanthine => Urate. Xanthine + NAD+ + H2O <=> Urate + NADH + H+ (R02103, EC 1.17.1.4). Catalysed by xanthine dehydrogenase/oxidase: 18432832, 18439972. Alternatively: Xanthine + H2O + Oxygen <=> Urate + Hydrogen peroxide (R02107, EC 1.17.3.2). Catalysed by xanthine dehydrogenase/oxidase: 18432832, 18439972.

## Further reactions
* GMP => Guanosine. GMP + H2O <=> Guanosine + Orthophosphate (R01227, EC 3.1.3.5). Catalysed by 5'/3'-nucleotidase: 18443609, 18448783.
* ADP => AMP. ADP + H2O <=> AMP + Orthophosphate (R00122, EC 3.6.1.5). Catalysed by apyrase: 18422232, 18425173; apyrase: 18433580.
* Adenine <=> AMP. AMP + Diphosphate <=> Adenine + 5-Phospho-alpha-D-ribose 1-diphosphate (R00190, EC 2.4.2.7). Catalysed by adenine phosphoribosyltransferase: 18421838, 18430946.
* Hypoxanthine => IMP. IMP + Diphosphate <=> Hypoxanthine + 5-Phospho-alpha-D-ribose 1-diphosphate (R01132, EC 2.4.2.8). Catalysed by hypoxanthine phosphoribosyltransferase: HGPT (18432003).
* GDP => GMP. GDP + H2O <=> GMP + Orthophosphate (R00328, EC 3.6.1.5). Catalysed by apyrase: 18422232, 18425173; apyrase: 18433580.
* dGMP => Deoxyguanosine. dGMP + H2O <=> Deoxyguanosine + Orthophosphate (R01968, EC 3.1.3.5, 3.1.3.89). Catalysed by 5'/3'-nucleotidase: 18443609, 18448783; 5'-deoxynucleotidase: 18434822, 18435356.
* Guanine => GMP. GMP + Diphosphate <=> Guanine + 5-Phospho-alpha-D-ribose 1-diphosphate (R01229, EC 2.4.2.8). Catalysed by hypoxanthine phosphoribosyltransferase: HGPT.
* dGMP <=> dGDP. ATP + dGMP <=> ADP + dGDP (R02090, EC 2.7.4.8). Catalysed by guanylate kinase: 18427089, 18428971.
* CDP => CMP. CDP + H2O <=> CMP + Orthophosphate (R00514, EC 3.6.1.5). Catalysed by apyrase: 18422232, 18425173; apyrase: 18433580.
* Uracil => UMP. UMP + Diphosphate <=> Uracil + 5-Phospho-alpha-D-ribose 1-diphosphate (R00966, EC 2.4.2.9). Catalysed by uracil phosphoribosyltransferase: UPP (18436299).
* UMP => Uridine. UMP + H2O <=> Uridine + Orthophosphate (R00963, EC 3.1.3.5). Catalysed by 5'/3'-nucleotidase: 18443609, 18448783.
* Uridine => UMP. ATP + Uridine <=> ADP + UMP (R00964, EC 2.7.1.48). Catalysed by uridine kinase: 18434024, 18438182, 18442756, UKL4 (18447528).
* Uridine => UMP. GTP + Uridine <=> GDP + UMP (R00968, EC 2.7.1.48). Catalysed by uridine kinase: 18434024, 18438182, 18442756, UKL4.
* Uridine => Uracil. Uridine + H2O <=> Uracil + D-Ribose (R01080, EC 3.2.2.3). Catalysed by uridine nucleosidase: URH1 (18441321), URH2 (18448600).
* CMP => Cytidine. CMP + H2O <=> Cytidine + Orthophosphate (R00511, EC 3.1.3.5, 3.1.3.91). Catalysed by 5'/3'-nucleotidase: 18443609, 18448783; 7-methylguanosine nucleotidase: 18421622.
* Cytidine => CMP. ATP + Cytidine <=> ADP + CMP (R00513, EC 2.7.1.48). Catalysed by uridine kinase: 18434024, 18438182, 18442756, UKL4.
* CMP <=> CDP. ATP + CMP <=> ADP + CDP (R00512, EC 2.7.4.14). Catalysed by UMP-CMP kinase: 18428724.
* Cytidine => CMP. GTP + Cytidine <=> GDP + CMP (R00517, EC 2.7.1.48). Catalysed by uridine kinase: 18434024, 18438182, 18442756, UKL4.
* Cytidine => Uridine. Cytidine + H2O <=> Uridine + Ammonia (R01878, EC 3.5.4.5). Catalysed by cytidine deaminase: 18444764.
* dCTP => dCMP. dCTP + H2O <=> dCMP + Diphosphate (R01668, EC 3.6.1.12). Catalysed by dCTP diphosphatase: 18434935, 18438491, 18447181, 18447991, 18447993, 18447994.
* dCMP => dUMP. dCMP + H2O <=> dUMP + Ammonia (R01663, EC 3.5.4.12). Catalysed by dCMP deaminase: 18438093.
* dUMP => dUDP. ATP + dUMP <=> ADP + dUDP (R02098, EC 2.7.4.9). Catalysed by dTMP kinase: ZEU1.
* dUMP => Deoxyuridine. dUMP + H2O <=> Deoxyuridine + Orthophosphate (R02102, EC 3.1.3.5, 3.1.3.89). Catalysed by 5'/3'-nucleotidase: 18443609, 18448783; 5'-deoxynucleotidase: 18434822, 18435356.
* dCMP => Deoxycytidine. dCMP + H2O <=> Deoxycytidine + Orthophosphate (R01664, EC 3.1.3.5, 3.1.3.89). Catalysed by 5'/3'-nucleotidase: 18443609, 18448783; 5'-deoxynucleotidase: 18434822, 18435356.
* dCMP <=> dCDP. ATP + dCMP <=> ADP + dCDP (R01665, EC 2.7.4.14). Catalysed by UMP-CMP kinase: 18428724.
* Deoxycytidine => Deoxyuridine. Deoxycytidine + H2O <=> Deoxyuridine + Ammonia (R02485, EC 3.5.4.5). Catalysed by cytidine deaminase: 18444764.
* dTMP => Thymidine. dTMP + H2O <=> Thymidine + Orthophosphate (R01569, EC 3.1.3.5, 3.1.3.89). Catalysed by 5'/3'-nucleotidase: 18443609, 18448783; 5'-deoxynucleotidase: 18434822, 18435356.
* dTDP => dTMP. dTDP + H2O <=> dTMP + Orthophosphate (R02092, EC 3.6.1.5). Catalysed by apyrase: 18422232, 18425173; apyrase: 18433580.
* dTTP => dTDP. dTTP + H2O <=> dTDP + Orthophosphate (R02095, EC 3.6.1.5). Catalysed by apyrase: 18422232, 18425173; apyrase: 18433580.
* dTTP => dTMP. dTTP + H2O <=> dTMP + Diphosphate (R11323, EC 3.6.1.9). Catalysed by ectonucleotide pyrophosphatase/phosphodiesterase family member 1/3: 18421902.
* Adenosine <=> AMP. ATP + Adenosine <=> ADP + AMP (R00185, EC 2.7.1.20). Catalysed by adenosine kinase: 18995830.
* Xanthine => Xanthosine 5'-phosphate. Xanthosine 5'-phosphate + Diphosphate <=> Xanthine + 5-Phospho-alpha-D-ribose 1-diphosphate (R02142, EC 2.4.2.8). Catalysed by hypoxanthine phosphoribosyltransferase: HGPT.
* Xanthosine 5'-phosphate => Xanthosine. Xanthosine 5'-phosphate + H2O <=> Xanthosine + Orthophosphate (R02719, EC 3.1.3.5). Catalysed by 5'/3'-nucleotidase: 18443609, 18448783.
* ATP => ADP. ATP + H2O <=> ADP + Orthophosphate (R00086, EC 3.6.1.15, 3.6.1.5). Catalysed by apyrase: 18422232, 18425173; nucleoside-triphosphatase: 18445534; apyrase: 18433580.
* ATP => AMP. ATP + H2O <=> AMP + Diphosphate (R00087, EC 3.6.1.9). Catalysed by ectonucleotide pyrophosphatase/phosphodiesterase family member 1/3: 18421902.
* GTP => GDP. GTP + H2O <=> GDP + Orthophosphate (R00335, EC 3.6.1.5). Catalysed by apyrase: 18422232, 18425173; apyrase: 18433580.
* GTP => GMP. GTP + H2O <=> GMP + Diphosphate (R00426, EC 3.6.1.9). Catalysed by ectonucleotide pyrophosphatase/phosphodiesterase family member 1/3: 18421902.
* UTP => UDP. UTP + H2O <=> UDP + Orthophosphate (R00159, EC 3.6.1.5). Catalysed by apyrase: 18422232, 18425173; apyrase: 18433580.
* UTP => UMP. UTP + H2O <=> UMP + Diphosphate (R00662, EC 3.6.1.9). Catalysed by ectonucleotide pyrophosphatase/phosphodiesterase family member 1/3: 18421902.
* CTP => CMP. CTP + H2O <=> CMP + Diphosphate (R00515, EC 3.6.1.9). Catalysed by ectonucleotide pyrophosphatase/phosphodiesterase family member 1/3: 18421902.
* CTP => CDP. CTP + H2O <=> CDP + Orthophosphate (R00569, EC 3.6.1.5). Catalysed by apyrase: 18422232, 18425173; apyrase: 18433580.
* XTP => Xanthosine 5'-phosphate. XTP + H2O <=> Xanthosine 5'-phosphate + Diphosphate (R02720, EC 3.6.1.66). Catalysed by XTP/dITP diphosphohydrolase: 18426025.
* dIDP <=> dITP. ATP + dIDP <=> ADP + dITP (R03530, EC 2.7.4.6). Catalysed by nucleoside-diphosphate kinase: NDPK1, 18441849.
* dITP => 2'-Deoxyinosine 5'-phosphate. dITP + H2O <=> 2'-Deoxyinosine 5'-phosphate + Diphosphate (R03531, EC 3.6.1.66). Catalysed by XTP/dITP diphosphohydrolase: 18426025.
* 2'-Deoxyinosine 5'-phosphate => Deoxyinosine. 2'-Deoxyinosine 5'-phosphate + H2O <=> Deoxyinosine + Orthophosphate (R12958, EC 3.1.3.5, 3.1.3.89). Catalysed by 5'/3'-nucleotidase: 18443609, 18448783; 5'-deoxynucleotidase: 18434822, 18435356.
* ITP => IDP. ITP + H2O <=> IDP + Orthophosphate (R00719, EC 3.6.1.5). Catalysed by apyrase: 18422232, 18425173; apyrase: 18433580.
* IDP <=> ITP. ATP + IDP <=> ADP + ITP (R00722, EC 2.7.4.6). Catalysed by nucleoside-diphosphate kinase: NDPK1, 18441849.
* IDP => IMP. IDP + H2O <=> IMP + Orthophosphate (R00961, EC 3.6.1.5). Catalysed by apyrase: 18422232, 18425173; apyrase: 18433580.
* dAMP <=> dADP. ATP + dAMP <=> ADP + dADP (R01547, EC 2.7.4.3). Catalysed by adenylate kinase: ADK1, 18435122, 18437652, 18437763, 18438550, AMK2; adenylate kinase: AAK6.
* dAMP => Deoxyadenosine. dAMP + H2O <=> Deoxyadenosine + Orthophosphate (R02088, EC 3.1.3.5, 3.1.3.89). Catalysed by 5'/3'-nucleotidase: 18443609, 18448783; 5'-deoxynucleotidase: 18434822, 18435356.

## Modules complete in this genome
* Adenine ribonucleotide biosynthesis, IMP => ADP,ATP (M00049)
* Guanine ribonucleotide biosynthesis, IMP => GDP,GTP (M00050)
* Pyrimidine ribonucleotide biosynthesis, UMP => UDP/UTP,CDP/CTP (M00052)
* Deoxyribonucleotide biosynthesis, ADP/GDP/CDP/UDP => dATP/dGTP/dCTP/dUTP (M00053)
* Pyrimidine deoxyribonucleotide biosynthesis, UDP => dTTP (M00938)
